A KEGG organism pathway
Organism: Agrobacterium larrymoorei (Prokaryotes > Bacteria > Alphaproteobacteria > Agrobacterium) (part 1 of 2)
The steps and any description are KEGG's general ones. This genome's genes are matched to them by orthology.

[Reaction sequence 1 (genes listed for only part of it)]
1. GTP => Formamidopyrimidine nucleoside triphosphate. GTP + H2O <=> Formamidopyrimidine nucleoside triphosphate (R00428, EC 3.5.4.16). Catalysed by GTP cyclohydrolase IA: folE (CFBP5473_07610).
2. Formamidopyrimidine nucleoside triphosphate => 2,5-Diaminopyrimidine nucleoside triphosphate. Formamidopyrimidine nucleoside triphosphate + H2O <=> 2,5-Diaminopyrimidine nucleoside triphosphate + Formate (R05046, EC 3.5.4.16). Catalysed by GTP cyclohydrolase IA: folE.
3. 2,5-Diaminopyrimidine nucleoside triphosphate <=> 2,5-Diamino-6-(5'-triphosphoryl-3',4'-trihydroxy-2'-oxopentyl)-amino-4-oxopyrimidine (R05048, EC 3.5.4.16). Catalysed by GTP cyclohydrolase IA: folE.
4. 2,5-Diamino-6-(5'-triphosphoryl-3',4'-trihydroxy-2'-oxopentyl)-amino-4-oxopyrimidine => 7,8-Dihydroneopterin 3'-triphosphate. 7,8-Dihydroneopterin 3'-triphosphate + H2O <=> 2,5-Diamino-6-(5'-triphosphoryl-3',4'-trihydroxy-2'-oxopentyl)-amino-4-oxopyrimidine (R04639, EC 3.5.4.16). Catalysed by GTP cyclohydrolase IA: folE.
5. 7,8-Dihydroneopterin 3'-triphosphate => Dihydroneopterin phosphate. Reaction R04638. No gene is listed for this step.
6. Dihydroneopterin phosphate => 7,8-Dihydroneopterin. Reaction R04621. No gene is listed for this step.
- Alternative to steps 5-6: 7,8-Dihydroneopterin 3'-triphosphate => 7,8-Dihydroneopterin. 7,8-Dihydroneopterin 3'-triphosphate + 3 H2O <=> 7,8-Dihydroneopterin + 3 Orthophosphate (R04620, EC 3.1.3.1). Catalysed by alkaline phosphatase: CFBP5473_00605.
7. 7,8-Dihydroneopterin => 6-(Hydroxymethyl)-7,8-dihydropterin. 7,8-Dihydroneopterin <=> Glycolaldehyde + 6-(Hydroxymethyl)-7,8-dihydropterin (R03504, EC 4.1.2.25). Catalysed by 7,8-dihydroneopterin aldolase/epimerase/oxygenase: folB (CFBP5473_08705).
8. 6-(Hydroxymethyl)-7,8-dihydropterin => 6-Hydroxymethyl-7,8-dihydropterin diphosphate. ATP + 6-(Hydroxymethyl)-7,8-dihydropterin <=> AMP + 6-Hydroxymethyl-7,8-dihydropterin diphosphate (R03503, EC 2.7.6.3). Catalysed by 2-amino-4-hydroxy-6-hydroxymethyldihydropteridine diphosphokinase: folK (CFBP5473_08700).
9. From the product of step 7: 6-(Hydroxymethyl)-7,8-dihydropterin => Dihydropteroate. 6-(Hydroxymethyl)-7,8-dihydropterin + 4-Aminobenzoate <=> Dihydropteroate + H2O (R03066, EC 2.5.1.15). Catalysed by dihydropteroate synthase: folP (CFBP5473_08710).
10. From the product of step 8: 6-Hydroxymethyl-7,8-dihydropterin diphosphate => Dihydropteroate. 6-Hydroxymethyl-7,8-dihydropterin diphosphate + 4-Aminobenzoate <=> Diphosphate + Dihydropteroate (R03067, EC 2.5.1.15). Catalysed by dihydropteroate synthase: folP.
11. Dihydropteroate => Dihydrofolate. ATP + Dihydropteroate + L-Glutamate <=> ADP + Orthophosphate + Dihydrofolate (R02237, EC 6.3.2.12, 6.3.2.17). Catalysed by dihydrofolate synthase / folylpolyglutamate synthase: CFBP5473_01125.
12. Dihydrofolate <=> Tetrahydrofolate. Tetrahydrofolate + NAD+ <=> Dihydrofolate + NADH + H+ (R00936, EC 1.5.1.3). Catalysed by dihydrofolate reductase: CFBP5473_05805. Alternatively: Tetrahydrofolate + NADP+ <=> Dihydrofolate + NADPH + H+ (R00939, EC 1.5.1.3). Catalysed by dihydrofolate reductase: CFBP5473_05805.

[Reaction sequence 2]
1. UMP <=> UDP. ATP + UMP <=> ADP + UDP (R00158, EC 2.7.4.22). Catalysed by uridylate kinase: CFBP5473_07230.
2. UDP <=> UTP. ATP + UDP <=> ADP + UTP (R00156, EC 2.7.4.6). Catalysed by nucleoside-diphosphate kinase: CFBP5473_09775.
3. UTP => CTP. ATP + UTP + Ammonia <=> ADP + Orthophosphate + CTP (R00571, EC 6.3.4.2). Catalysed by CTP synthase: CFBP5473_08265. Alternatively: ATP + UTP + L-Glutamine + H2O <=> ADP + Orthophosphate + CTP + L-Glutamate (R00573, EC 6.3.4.2). Catalysed by CTP synthase: CFBP5473_08265.
4. CTP <=> CDP. ATP + CDP <=> ADP + CTP (R00570, EC 2.7.4.6). Catalysed by nucleoside-diphosphate kinase: CFBP5473_09775.

[Reaction sequence 3]
1. Pantothenate => D-4'-Phosphopantothenate. ATP + Pantothenate <=> ADP + D-4'-Phosphopantothenate (R03018, EC 2.7.1.33). Catalysed by type I pantothenate kinase: CFBP5473_01050.
2. D-4'-Phosphopantothenate => (R)-4'-Phosphopantothenoyl-L-cysteine. CTP + D-4'-Phosphopantothenate + L-Cysteine <=> CMP + Diphosphate + (R)-4'-Phosphopantothenoyl-L-cysteine (R04231, EC 6.3.2.5). Catalysed by phosphopantothenoylcysteine decarboxylase / phosphopantothenate---cysteine ligase: coaBC (CFBP5473_00375).
3. (R)-4'-Phosphopantothenoyl-L-cysteine => Pantetheine 4'-phosphate. (R)-4'-Phosphopantothenoyl-L-cysteine <=> Pantetheine 4'-phosphate + CO2 (R03269, EC 4.1.1.36). Catalysed by phosphopantothenoylcysteine decarboxylase / phosphopantothenate---cysteine ligase: coaBC.
4. Pantetheine 4'-phosphate => Dephospho-CoA. ATP + Pantetheine 4'-phosphate <=> Diphosphate + Dephospho-CoA (R03035, EC 2.7.7.3). Catalysed by pantetheine-phosphate adenylyltransferase: coaD (CFBP5473_07420).
5. Dephospho-CoA => CoA. ATP + Dephospho-CoA <=> ADP + CoA (R00130, EC 2.7.1.24). Catalysed by dephospho-CoA kinase: CFBP5473_01210.

[Reaction sequence 4]
1. GTP => (8S)-3',8-Cyclo-7,8-dihydroguanosine 5'-triphosphate. GTP + S-Adenosyl-L-methionine + Reduced acceptor <=> (8S)-3',8-Cyclo-7,8-dihydroguanosine 5'-triphosphate + 5'-Deoxyadenosine + L-Methionine + Acceptor (R09394, EC 4.1.99.22). Catalysed by GTP 3',8-cyclase: moaA (CFBP5473_06975).
2. (8S)-3',8-Cyclo-7,8-dihydroguanosine 5'-triphosphate => Precursor Z. (8S)-3',8-Cyclo-7,8-dihydroguanosine 5'-triphosphate + H2O <=> Precursor Z + Diphosphate (R11372, EC 4.6.1.17). Catalysed by cyclic pyranopterin monophosphate synthase: moaC (CFBP5473_07390).
3. Precursor Z => Molybdopterin. Precursor Z + 2 Thiocarboxy-[sulfur-carrier protein] <=> Molybdopterin + 2 Sulfur-carrier protein (R09395, EC 2.8.1.12). Catalysed by molybdopterin synthase catalytic subunit: CFBP5473_20490.
4. Molybdopterin => Adenylated molybdopterin. ATP + Molybdopterin <=> Diphosphate + Adenylated molybdopterin (R09726, EC 2.7.7.75). Catalysed by molybdopterin adenylyltransferase: moaB (CFBP5473_12175).
5. Adenylated molybdopterin => Molybdoenzyme molybdenum cofactor. Adenylated molybdopterin + Molybdate <=> Molybdoenzyme molybdenum cofactor + AMP + H2O (R09735, EC 2.10.1.1). Catalysed by molybdopterin molybdotransferase: CFBP5473_07380.

[Reaction sequence 5]
1. IMP => N6-(1,2-Dicarboxyethyl)-AMP. GTP + IMP + L-Aspartate <=> GDP + Orthophosphate + N6-(1,2-Dicarboxyethyl)-AMP (R01135, EC 6.3.4.4). Catalysed by adenylosuccinate synthase: CFBP5473_04160.
2. N6-(1,2-Dicarboxyethyl)-AMP => AMP. N6-(1,2-Dicarboxyethyl)-AMP <=> Fumarate + AMP (R01083, EC 4.3.2.2). Catalysed by adenylosuccinate lyase: CFBP5473_06810.
3. AMP => ADP. ATP + AMP <=> 2 ADP (R00127, EC 2.7.4.3). Catalysed by adenylate kinase: CFBP5473_06360.
4. ADP => ATP. ATP + NDP <=> ADP + Nucleoside triphosphate (R00331, EC 2.7.4.6). Catalysed by nucleoside-diphosphate kinase: CFBP5473_09775.

[Reaction sequence 6]
1. Octanoyl-[acp] => [Lipoyl-carrier protein E2]-N6-octanoyl-L-lysine. Octanoyl-[acp] + Lipoyl-carrier protein E2 <=> [Lipoyl-carrier protein E2]-N6-octanoyl-L-lysine + Acyl-carrier protein (R12427, EC 2.3.1.181). Catalysed by lipoyl(octanoyl) transferase: lipB (CFBP5473_06630).
2. [Lipoyl-carrier protein E2]-N6-octanoyl-L-lysine => Enzyme N6-(dihydrolipoyl)lysine. [Lipoyl-carrier protein E2]-N6-octanoyl-L-lysine + [Fe-S] cluster scaffold protein carrying a [4Fe-4S]2+ cluster + 2 S-Adenosyl-L-methionine + 2 Reduced [2Fe-2S] ferredoxin + 8 H+ <=> Enzyme N6-(dihydrolipoyl)lysine + [Fe-S] cluster scaffold protein + 2 Hydrogen sulfide + 4 Fe2+ + 2 L-Methionine + 2 5'-Deoxyadenosine + 2 Oxidized [2Fe-2S] ferredoxin (R12423, EC 2.8.1.8). Catalysed by lipoyl synthase: lipA (CFBP5473_07800).
3. From the substrate of step 1: Octanoyl-[acp] => [Glycine cleavage system H]-N6-octanoyl-L-lysine. Octanoyl-[acp] + Glycine cleavage system H <=> [Glycine cleavage system H]-N6-octanoyl-L-lysine + Acyl-carrier protein (R12428, EC 2.3.1.181). Catalysed by lipoyl(octanoyl) transferase: lipB.
4. [Glycine cleavage system H]-N6-octanoyl-L-lysine => Dihydrolipoylprotein. [Glycine cleavage system H]-N6-octanoyl-L-lysine + [Fe-S] cluster scaffold protein carrying a [4Fe-4S]2+ cluster + 2 S-Adenosyl-L-methionine + 2 Reduced [2Fe-2S] ferredoxin + 8 H+ <=> Dihydrolipoylprotein + [Fe-S] cluster scaffold protein + 2 Hydrogen sulfide + 4 Fe2+ + 2 L-Methionine + 2 5'-Deoxyadenosine + 2 Oxidized [2Fe-2S] ferredoxin (R12424, EC 2.8.1.8). Catalysed by lipoyl synthase: lipA.

[Reaction sequence 7]
1. L-Glutamate => gamma-L-Glutamyl-L-cysteine. ATP + L-Glutamate + L-Cysteine <=> ADP + Orthophosphate + gamma-L-Glutamyl-L-cysteine (R00894, EC 6.3.2.2). Catalysed by glutamate---cysteine ligase: CFBP5473_12520.
2. gamma-L-Glutamyl-L-cysteine => Glutathione. ATP + gamma-L-Glutamyl-L-cysteine + Glycine <=> ADP + Orthophosphate + Glutathione (R00497, EC 6.3.2.3). Catalysed by glutathione synthase: CFBP5473_17875, gshB (CFBP5473_19210).

[Reaction sequence 8 (genes listed for only part of it)]
1. Uroporphyrinogen III => Precorrin 2. 2 S-Adenosyl-L-methionine + Uroporphyrinogen III <=> 2 S-Adenosyl-L-homocysteine + Precorrin 2 (R03194, EC 2.1.1.107). Catalysed by uroporphyrin-III C-methyltransferase / precorrin-2 dehydrogenase / sirohydrochlorin ferrochelatase: cobA (CFBP5473_07910).
2. Precorrin 2 => Sirohydrochlorin. Precorrin 2 + NAD+ <=> Sirohydrochlorin + NADH + H+ (R03947, EC 1.3.1.76). Catalysed by uroporphyrin-III C-methyltransferase / precorrin-2 dehydrogenase / sirohydrochlorin ferrochelatase: cobA.
3. Sirohydrochlorin => Cobalt-sirohydrochlorin. Reaction R05807. No gene is listed for this step.
4. Cobalt-sirohydrochlorin => Cobalt-factor III. Cobalt-sirohydrochlorin + S-Adenosyl-L-methionine <=> Cobalt-factor III + S-Adenosyl-L-homocysteine (R05808, EC 2.1.1.151). Catalysed by precorrin-2/cobalt-factor-2 C20-methyltransferase: CFBP5473_01385.
5. Cobalt-factor III => Cobalt-precorrin 4. S-Adenosyl-L-methionine + Cobalt-factor III + Reduced acceptor <=> S-Adenosyl-L-homocysteine + Cobalt-precorrin 4 + Acceptor (R11580, EC 2.1.1.272). Catalysed by precorrin-3B C17-methyltransferase / cobalt-factor III methyltransferase: CFBP5473_01390.
6. Cobalt-precorrin 4 => Cobalt-precorrin 5A. Cobalt-precorrin 4 + S-Adenosyl-L-methionine <=> Cobalt-precorrin 5A + S-Adenosyl-L-homocysteine (R05810, EC 2.1.1.271). Catalysed by precorrin-4/cobalt-precorrin-4 C11-methyltransferase: cobM (CFBP5473_01410).
7. Cobalt-precorrin 5A => Cobalt-precorrin 5B. Cobalt-precorrin 5A + H2O <=> Cobalt-precorrin 5B + Acetaldehyde (R07772, EC 3.7.1.12). Catalysed by cobalt-precorrin 5A hydrolase: CFBP5473_01405.
8. Cobalt-precorrin 5B => Cobalt-precorrin 6. Cobalt-precorrin 5B + S-Adenosyl-L-methionine <=> Cobalt-precorrin 6 + S-Adenosyl-L-homocysteine (R07773, EC 2.1.1.195). Catalysed by cobalt-precorrin-5B (C1)-methyltransferase: CFBP5473_01680.
9. Cobalt-precorrin 6 => Cobalt-dihydro-precorrin 6. Cobalt-precorrin 6 + NADH + H+ <=> Cobalt-dihydro-precorrin 6 + NAD+ (R05812, EC 1.3.1.106). Catalysed by precorrin-6A/cobalt-precorrin-6A reductase: CFBP5473_01395.
10. Cobalt-dihydro-precorrin 6 => Cobalt-precorrin 7. Cobalt-dihydro-precorrin 6 + S-Adenosyl-L-methionine <=> Cobalt-precorrin 7 + S-Adenosyl-L-homocysteine + CO2 (R07774, EC 2.1.1.196). Catalysed by precorrin-6B C5,15-methyltransferase / cobalt-precorrin-6B C5,C15-methyltransferase: CFBP5473_01400.
11. Cobalt-precorrin 7 => Cobalt-precorrin 8. Cobalt-precorrin 7 + S-Adenosyl-L-methionine <=> Cobalt-precorrin 8 + S-Adenosyl-L-homocysteine (R07775, EC 2.1.1.289). Catalysed by precorrin-6B C5,15-methyltransferase / cobalt-precorrin-6B C5,C15-methyltransferase: CFBP5473_01400.
12. Cobalt-precorrin 8 <=> Cobyrinate (R05814, EC 5.4.99.60). Catalysed by precorrin-8X/cobalt-precorrin-8 methylmutase: CFBP5473_01380.
13. Cobyrinate => Cob(II)yrinate a,c diamide. Cobyrinate + 2 L-Glutamine + 2 ATP + 2 H2O <=> Cob(II)yrinate a,c diamide + 2 L-Glutamate + 2 ADP + 2 Orthophosphate (R05815, EC 6.3.5.11). Catalysed by cobyrinic acid a,c-diamide synthase: CFBP5473_01675.

[Reaction sequence 9 (genes listed for only part of it)]
1. Uroporphyrinogen III => Precorrin 2. Reaction R03194 (cobA), as in step 1 of reaction sequence 8.
2. Precorrin 2 => Precorrin 3A. S-Adenosyl-L-methionine + Precorrin 2 <=> S-Adenosyl-L-homocysteine + Precorrin 3A + H+ (R03948, EC 2.1.1.130). Catalysed by precorrin-2/cobalt-factor-2 C20-methyltransferase: CFBP5473_01385.
3. Precorrin 3A => Precorrin 3B. Precorrin 3A + Oxygen + NADH + H+ <=> Precorrin 3B + NAD+ + H2O (R05217, EC 1.14.13.83). Catalysed by precorrin-3B synthase: cobG (CFBP5473_01375).
4. Precorrin 3B => Precorrin 4. S-Adenosyl-L-methionine + Precorrin 3B <=> S-Adenosyl-L-homocysteine + Precorrin 4 (R05180, EC 2.1.1.131). Catalysed by precorrin-3B C17-methyltransferase / cobalt-factor III methyltransferase: CFBP5473_01390.
5. Precorrin 4 => Precorrin 5. S-Adenosyl-L-methionine + Precorrin 4 <=> S-Adenosyl-L-homocysteine + Precorrin 5 (R05181, EC 2.1.1.133). Catalysed by precorrin-4/cobalt-precorrin-4 C11-methyltransferase: cobM.
6. Precorrin 5 => Precorrin 6X. Reaction R05219. No gene is listed for this step.
7. Precorrin 6X => Precorrin 6Y. Precorrin 6Y + NADP+ <=> Precorrin 6X + NADPH + H+ (R05150, EC 1.3.1.54). Catalysed by precorrin-6A/cobalt-precorrin-6A reductase: CFBP5473_01395.
8. Precorrin 6Y => Precorrin 8X. 2 S-Adenosyl-L-methionine + Precorrin 6Y <=> 2 S-Adenosyl-L-homocysteine + Precorrin 8X + CO2 (R05149, EC 2.1.1.132). Catalysed by precorrin-6B C5,15-methyltransferase / cobalt-precorrin-6B C5,C15-methyltransferase: CFBP5473_01400.
9. Precorrin 8X <=> Hydrogenobyrinate (R05177, EC 5.4.99.61). Catalysed by precorrin-8X/cobalt-precorrin-8 methylmutase: CFBP5473_01380.
10. Hydrogenobyrinate => Hydrogenobyrinate a,c diamide. Hydrogenobyrinate + 2 L-Glutamine + 2 ATP + 2 H2O <=> Hydrogenobyrinate a,c diamide + 2 Orthophosphate + 2 L-Glutamate + 2 ADP (R05224, EC 6.3.5.9). Catalysed by cobyrinic acid a,c-diamide synthase: CFBP5473_01675.
11. Hydrogenobyrinate a,c diamide => Cob(II)yrinate a,c diamide. Hydrogenobyrinate a,c diamide + Cobalt ion + ATP + H2O <=> Cob(II)yrinate a,c diamide + Orthophosphate + ADP + H+ (R05227, EC 6.6.1.2). Catalysed by cobaltochelatase CobN: cobN (CFBP5473_01370); cobaltochelatase CobS: cobS (CFBP5473_18240); cobaltochelatase CobT: cobT (CFBP5473_18245).

[Reaction sequence 10 (genes listed for only part of it)]
1. L-Glutamate => L-Glutamyl-tRNA(Glu). tRNA(Glu) + L-Glutamate + ATP <=> L-Glutamyl-tRNA(Glu) + Diphosphate + AMP (R05578, EC 6.1.1.17). Catalysed by glutamyl-tRNA synthetase: CFBP5473_02725.
2. L-Glutamyl-tRNA(Glu) => (S)-4-Amino-5-oxopentanoate. Reaction R04109. No gene is listed for this step.
3. (S)-4-Amino-5-oxopentanoate => 5-Aminolevulinate. Reaction R02272. No gene is listed for this step.
4. 5-Aminolevulinate => Porphobilinogen. 2 5-Aminolevulinate <=> Porphobilinogen + 2 H2O (R00036, EC 4.2.1.24). Catalysed by porphobilinogen synthase: hemB (CFBP5473_20660).
5. Porphobilinogen => Hydroxymethylbilane. 4 Porphobilinogen + H2O <=> Hydroxymethylbilane + 4 Ammonia (R00084, EC 2.5.1.61). Catalysed by hydroxymethylbilane synthase: hemC (CFBP5473_02140).
6. Hydroxymethylbilane => Uroporphyrinogen III. Hydroxymethylbilane <=> Uroporphyrinogen III + H2O (R03165, EC 4.2.1.75). Catalysed by uroporphyrinogen-III synthase: CFBP5473_02135.
7. Uroporphyrinogen III => Coproporphyrinogen III. Uroporphyrinogen III <=> Coproporphyrinogen III + 4 CO2 (R03197, EC 4.1.1.37). Catalysed by uroporphyrinogen decarboxylase: CFBP5473_01230.
8. Coproporphyrinogen III => Protoporphyrinogen IX. Coproporphyrinogen III + Oxygen <=> Protoporphyrinogen IX + 2 CO2 + 2 H2O (R03220, EC 1.3.3.3). Catalysed by coproporphyrinogen III oxidase: hemF (CFBP5473_04690). Alternatively: Coproporphyrinogen III + 2 S-Adenosyl-L-methionine <=> Protoporphyrinogen IX + 2 CO2 + 2 L-Methionine + 2 5'-Deoxyadenosine (R06895, EC 1.3.98.3). Catalysed by oxygen-independent coproporphyrinogen III oxidase: hemN (CFBP5473_09615).
9. Protoporphyrinogen IX => Protoporphyrin. Protoporphyrinogen IX + 3 Acceptor <=> Protoporphyrin + 3 Reduced acceptor (R12605, EC 1.3.99.-). Catalysed by protoporphyrinogen IX oxidase: hemJ (CFBP5473_01235), CFBP5473_19775.
10. Protoporphyrin => Heme. Protoporphyrin + Fe2+ <=> Heme + 2 H+ (R00310, EC 4.98.1.1). Catalysed by protoporphyrin/coproporphyrin ferrochelatase: CFBP5473_03110.

[Reaction sequence 11 (genes listed for only part of it)]
1. Cob(II)yrinate a,c diamide => Adenosyl cobyrinate a,c diamide. 2 ATP + 2 Cob(II)yrinate a,c diamide + [Reduced NADPH---hemoprotein reductase] <=> 2 Triphosphate + 2 Adenosyl cobyrinate a,c diamide + [Oxidized NADPH---hemoprotein reductase] (R12184, EC 2.5.1.17). Catalysed by cob(I)alamin adenosyltransferase: CFBP5473_18155; cob(I)alamin adenosyltransferase: cobO (CFBP5473_01355).
2. Adenosyl cobyrinate a,c diamide => Adenosyl cobyrinate hexaamide. Adenosyl cobyrinate a,c diamide + 4 L-Glutamine + 4 ATP + 4 H2O <=> Adenosyl cobyrinate hexaamide + 4 L-Glutamate + 4 Orthophosphate + 4 ADP (R05225, EC 6.3.5.10). Catalysed by adenosylcobyric acid synthase: CFBP5473_01350.
3. Adenosyl cobyrinate hexaamide => Adenosyl cobinamide. ATP + Adenosyl cobyrinate hexaamide + (R)-1-Aminopropan-2-ol <=> ADP + Orthophosphate + Adenosyl cobinamide (R07302, EC 6.3.1.10). Catalysed by cobalamin biosynthesis protein CobC: CFBP5473_01340; adenosylcobinamide-phosphate synthase: cobD (CFBP5473_01345).
4. Adenosyl cobinamide => Adenosyl cobinamide phosphate. Adenosyl cobinamide + ATP <=> Adenosyl cobinamide phosphate + ADP (R05221, EC 2.7.1.156). Catalysed by adenosylcobinamide kinase / adenosylcobinamide-phosphate guanylyltransferase: cobU (CFBP5473_08375). Alternatively: Adenosyl cobinamide + GTP <=> Adenosyl cobinamide phosphate + GDP (R06558, EC 2.7.1.156). Catalysed by adenosylcobinamide kinase / adenosylcobinamide-phosphate guanylyltransferase: cobU.
- Alternative to steps 3-4: Adenosyl cobyrinate hexaamide => Adenosyl cobinamide phosphate. Adenosyl cobyrinate hexaamide + D-1-Aminopropan-2-ol O-phosphate + ATP <=> Adenosyl cobinamide phosphate + ADP + Orthophosphate (R06529, EC 6.3.1.10). Catalysed by cobalamin biosynthesis protein CobC: CFBP5473_01340; adenosylcobinamide-phosphate synthase: cobD.
5. Adenosyl cobinamide phosphate => Adenosine-GDP-cobinamide. Adenosyl cobinamide phosphate + GTP <=> Adenosine-GDP-cobinamide + Diphosphate (R05222, EC 2.7.7.62). Catalysed by adenosylcobinamide kinase / adenosylcobinamide-phosphate guanylyltransferase: cobU.
6. New starting compound: Dimethylbenzimidazole => N1-(5-Phospho-alpha-D-ribosyl)-5,6-dimethylbenzimidazole. Nicotinate D-ribonucleotide + Dimethylbenzimidazole <=> Nicotinate + N1-(5-Phospho-alpha-D-ribosyl)-5,6-dimethylbenzimidazole + H+ (R04148, EC 2.4.2.21). Catalysed by nicotinate-nucleotide--dimethylbenzimidazole phosphoribosyltransferase: cobT (CFBP5473_06540).
7. N1-(5-Phospho-alpha-D-ribosyl)-5,6-dimethylbenzimidazole => alpha-Ribazole. Reaction R04594. No gene is listed for this step.
8. Adenosine-GDP-cobinamide + alpha-Ribazole => Cobamide coenzyme. Cobamide coenzyme + GMP <=> Adenosine-GDP-cobinamide + alpha-Ribazole (R05223, EC 2.7.8.26). Catalysed by adenosylcobinamide-GDP ribazoletransferase: cobS (CFBP5473_06535).

[Reaction sequence 12 (genes listed for only part of it)]
1. GTP => 2,5-Diamino-6-(5-phospho-D-ribosylamino)pyrimidin-4(3H)-one. GTP + 4 H2O <=> Formate + 2,5-Diamino-6-(5-phospho-D-ribosylamino)pyrimidin-4(3H)-one + 2 Orthophosphate (R00425, EC 3.5.4.25). Catalysed by GTP cyclohydrolase II: ribA (CFBP5473_15665); 3,4-dihydroxy 2-butanone 4-phosphate synthase / GTP cyclohydrolase II: ribB (CFBP5473_24460), ribB (CFBP5473_11915).
2. 2,5-Diamino-6-(5-phospho-D-ribosylamino)pyrimidin-4(3H)-one => 5-Amino-6-(5'-phosphoribosylamino)uracil. 2,5-Diamino-6-(5-phospho-D-ribosylamino)pyrimidin-4(3H)-one + H2O <=> 5-Amino-6-(5'-phosphoribosylamino)uracil + Ammonia (R03459, EC 3.5.4.26). Catalysed by diaminohydroxyphosphoribosylaminopyrimidine deaminase / 5-amino-6-(5-phosphoribosylamino)uracil reductase: CFBP5473_15690, ribD (CFBP5473_20690).
3. 5-Amino-6-(5'-phosphoribosylamino)uracil => 5-Amino-6-(5'-phospho-D-ribitylamino)uracil. 5-Amino-6-(5'-phospho-D-ribitylamino)uracil + NADP+ <=> 5-Amino-6-(5'-phosphoribosylamino)uracil + NADPH + H+ (R03458, EC 1.1.1.193). Catalysed by diaminohydroxyphosphoribosylaminopyrimidine deaminase / 5-amino-6-(5-phosphoribosylamino)uracil reductase: CFBP5473_15690, ribD.
4. 5-Amino-6-(5'-phospho-D-ribitylamino)uracil => 5-Amino-6-(1-D-ribitylamino)uracil. Reaction R07280. No gene is listed for this step.
5. New starting compound: D-Ribulose 5-phosphate => L-3,4-Dihydroxybutan-2-one 4-phosphate. D-Ribulose 5-phosphate <=> L-3,4-Dihydroxybutan-2-one 4-phosphate + Formate (R07281, EC 4.1.99.12). Catalysed by 3,4-dihydroxy 2-butanone 4-phosphate synthase: ribB (CFBP5473_20150), ribB; 3,4-dihydroxy 2-butanone 4-phosphate synthase / GTP cyclohydrolase II: ribB.

The pathway described above: Biosynthesis of cofactors - Agrobacterium larrymoorei
KEGG pathway alf01240
Class: Pathway map
